SRR9220598.asm1 (Gibbons-Lab/2021_microbiome_course_data): 4 hydroxyphenylacetate catabolism
Organism: an organism or community that the file does not name
11 reactions and 9 genes.
The model file names no subsystems; reactions are grouped by the subsystem or pathway that their identifiers have in BiGG, VMH, KEGG or MetaCyc, so a group may be only a fragment of its pathway.

- 4-Hydroxyphenylacetate + FADH2 + O2 -> 3-4-Dihydroxyphenylacetate + FAD + H2O in the cytosol. 4 hydroxyphenylacetate 3 monooxygenase FADH2 (EC 1.14.14.9), encoded by k141_41_25.
- 3-4-Dihydroxyphenylacetate + O2 -> 2-Hydroxy-5-carboxymethylmuconate-Semialdehyde + H+ in the cytosol. 3 4 dihydroxyphenylacetate 2 3 dioxygenase (EC 1.13.11.15), encoded by k141_41_31.
- 2-Hydroxy-5-carboxymethylmuconate-Semialdehyde + H2O + NAD+ -> 5-Carboxymethyl-2-hydroxymuconate + 2 H+ + NADH in the cytosol. 4 carboxy 2 hydroxymuconate 6 semialdehyde dehydrogenase (EC 1.1.1.312, 1.2.1.60), encoded by k141_41_32.
- 5-Carboxymethyl-2-hydroxymuconate -> 5-Carboxy-2-oxohept-3-enedioate in the cytosol. 5 carboxymethyl 2 hydroxymuconate delta isomerase (EC 5.3.3.10), encoded by k141_41_30.
- 5-Carboxy-2-oxohept-3-enedioate + H+ -> 2-Hydroxyhepta-2-4-dienedioate + CO2 in the cytosol. 5 carboxy 2 oxohept 3 enedioate decarboxylation, encoded by k141_41_33.
- 2-Hydroxyhepta-2-4-dienedioate + H2O -> 4-Hydroxy-2-ketopimelate in the cytosol. 2hh24dd hydratase, encoded by k141_41_29.
- 4-Hydroxy-2-ketopimelate -> Pyruvate + Succinic semialdehyde in the cytosol. 4h2kpi Lyase (EC 4.1.2.52), encoded by k141_41_28.
- 4 Hydroxyphenylacetic acid C8H8O3 + FADH2 + O2 -> 3-4-Dihydroxyphenylacetate + FAD + H2O in the cytosol. 4 hydroxyphenylacetate 3 monooxygenase FADH2 (EC 1.14.14.9), encoded by k141_41_25.
- 3-4-Dihydroxyphenylacetate + O2 -> 2-Hydroxy-5-carboxymethylmuconate-Semialdehyde + H+ in the cytosol. 3 4 dihydroxyphenylacetate 2 3 dioxygenase (EC 1.13.11.15), encoded by k141_41_31.
- 4 Hydroxyphenylacetic acid C8H8O3 + H+ + NADH + O2 -> 3-4-Dihydroxyphenylacetate + H2O + NAD+ in the cytosol. 4 hydroxyphenylacetate 3 monooxygenase nadh (EC 1.14.14.9), encoded by k141_41_24 or k141_41_25.
- 4-Hydroxyphenylacetate + H+ + NADH + O2 -> 3-4-Dihydroxyphenylacetate + H2O + NAD+ in the cytosol. 4 hydroxyphenylacetate 3 monooxygenase nadh (EC 1.14.14.9), encoded by k141_41_24 or k141_41_25 or k141_67_19 or (k141_41_24 and k141_41_25).